iML1515_NMN_calvin_anaerobic (SystemsBioinformatics/CatProductsAnalysis): Citric Acid Cycle
Organism: Escherichia coli str. K-12 substr. MG1655
14 reactions and 22 genes.
The model file names no subsystems; reactions are grouped by the subsystem or pathway that their identifiers have in BiGG, VMH, KEGG or MetaCyc, so a group may be only a fragment of its pathway.

- 2-Demethylmenaquinol 8 + Fumarate => 2-Demethylmenaquinone 8 + Succinate in the cytosol. Fumarate reductase (EC 1.3.99.1), encoded by frdC and frdD and frdB and frdA.
- ATP + CoA + Succinate <=> ADP + Phosphate + Succinyl-CoA in the cytosol. Succinyl-CoA synthetase (ADP-forming) (EC 6.2.1.5), encoded by sucD and sucC.
- Fumarate + H2O <=> L-Malate in the cytosol. Fumarase (EC 4.2.1.2), encoded by fumA or fumB or fumC.
- L-Malate + NAD+ <=> H+ + NADH + Oxaloacetate in the cytosol. Malate dehydrogenase (EC 1.1.1.37, 1.1.1.299), encoded by mdh.
- Acetyl-CoA + H2O + Oxaloacetate => Citrate + CoA + H+ in the cytosol. Citrate synthase (EC 2.3.3.16, 2.3.3.1, 2.3.3.3), encoded by gltA.
- Citrate => Acetate + Oxaloacetate in the cytosol. Citrate lyase (EC 4.1.3.6), encoded by citX and (citD and citE and citF).
- Citrate <=> Cis-Aconitate + H2O in the cytosol. Aconitase (half-reaction A, Citrate hydro-lyase) (EC 4.2.1.3), encoded by acnB or acnA.
- Cis-Aconitate + H2O <=> Isocitrate in the cytosol. Aconitase (half-reaction B, Isocitrate hydro-lyase) (EC 4.2.1.3), encoded by acnB or acnA.
- Isocitrate + NADP+ <=> 2-Oxoglutarate + CO2 + NADPH in the cytosol. Isocitrate dehydrogenase (NADP) (EC 1.1.1.42), encoded by icd.
- 2-Oxoglutarate + CoA + NAD+ => CO2 + NADH + Succinyl-CoA in the cytosol. 2-Oxogluterate dehydrogenase (EC 1.2.1.52, 2.3.1.61, 1.8.1.4, 1.2.4.2), encoded by sucB and lpd and sucA.
- L-Malate + Menaquinone 8 => Menaquinol 8 + Oxaloacetate in the cytosol. Malate dehydrogenase (menaquinone 8 as acceptor), encoded by mqo.
- Fumarate + Menaquinol 8 => Menaquinone 8 + Succinate in the cytosol. Fumarate reductase, encoded by frdC and frdD and frdB and frdA.
- L-Malate + Ubiquinone-8 => Oxaloacetate + Ubiquinol-8 in the cytosol. Malate dehydrogenase (ubiquinone 8 as acceptor), encoded by mqo.
- L-Malate + O2 => Hydrogen peroxide + Oxaloacetate in the cytosol. Malate oxidase (EC 1.1.5.4), no gene assigned.

Genes: gltA, icd, frdC, frdD, frdB, frdA, mdh, fumA, fumB, fumC, citX, citD, citE, citF, sucB, lpd, sucA, mqo, sucD, sucC, acnB, acnA